# Degradation of aromatic compounds - Aliarcobacter lanthieri
KEGG pathway alan01220
Organism: Aliarcobacter lanthieri (Prokaryotes > Bacteria > Campylobacterota > Aliarcobacter)
The steps and any description are KEGG's general ones. This genome's genes are matched to them by orthology.
Class: Pathway map

Microorganisms are known to be capable of degrading diverse chemical substances including man-made chemicals in the environment that are mostly aromatic compounds. This diagram illustrates combination patterns of reaction modules for biodegradation of aromatic compounds, consisting of three main types of ring dihydroxylation modules, followed by meta- or ortho-cleavage modules, together with an optional preprocessing module for converting methyl group to carboxyl group on the aromatic ring.

Reactions:
2-Hydroxymuconate <=> gamma-Oxalocrotonate (R03966, EC 5.3.2.6). Catalysed by 4-oxalocrotonate tautomerase: ALANTH_0928.
4-Hydroxy-2-oxopentanoate => Pyruvate + Acetaldehyde. Acetaldehyde + Pyruvate <=> 4-Hydroxy-2-oxopentanoate (R00750, EC 4.1.3.39). Catalysed by 4-hydroxy 2-oxovalerate aldolase: ALANTH_1554.
2-Hydroxy-5-methyl-cis,cis-muconate <=> 2-Oxo-5-methyl-cis-muconate (R05389, EC 5.3.2.6). Catalysed by 4-oxalocrotonate tautomerase: ALANTH_0928.
Phenol => 4-Hydroxybenzoate. 4-Hydroxybenzoate <=> Phenol + CO2 (R01238, EC 4.1.1.61). Catalysed by flavin prenyltransferase: ubiX (ALANTH_1518).
